Sphingolipid metabolism in Saccharomyces cerevisiae S288C
Subsystem of The Consensus Genome-Scale Metabolic Model of Yeast (hongzhonglu/digital_cell_course), a genome-scale metabolic model of Saccharomyces cerevisiae S288C. It holds 20 reactions and 9 genes.

reaction | equation | compartment | EC | gene rule | PMID
r_0041: 3-dehydrosphinganine reductase | 3-ketosphinganine + H+ + NADPH => NADP(+) + sphinganine | endoplasmic reticulum | 1.1.1.102 | TSC10 [YBR265W] | 18296751, 9804843
r_0340: dihydroceramidase | lignoceric acid + sphinganine <=> ceramide-1 (C24) + H2O | endoplasmic reticulum | 3.5.1.- | YDC1 [YPL087W] | 10900202, 18296751
r_0259: ceramide-1 hydroxylase (24C) | ceramide-1 (C24) + H+ + NADPH + oxygen => ceramide-2 (C24) + H2O + NADP(+) | endoplasmic reticulum | 1.-.-.- | SUR2 [YDR297W] | 18296751, 9368039
r_0267: ceramide-3 synthase (24C) | ceramide-2 (C24) + H+ + NADPH + oxygen => ceramide-3 (C24) + H2O + NADP(+) | endoplasmic reticulum | 1.-.-.- | SCS7 [YMR272C] | 18296751, 9368039
r_0269: ceramide-4 synthase (24C) | ceramide-3 (C24) + H+ + NADPH + oxygen => ceramide-4 (C24) + H2O + NADP(+) | endoplasmic reticulum | 1.-.-.- | SCS7 [YMR272C] | 18296751, 9368039
r_0342: dihydroceramidase | ceramide-2 (C24) + H2O => lignoceric acid + phytosphingosine | endoplasmic reticulum | 3.5.1.- | YDC1 [YPL087W] | 10900202, 18296751
r_1006: sphingolipid long chain base kinase (phytosphingosine) | ATP + phytosphingosine => ADP + H+ + phytosphingosine 1-phosphate | endoplasmic reticulum | 2.7.1.91 | LCB5 [YLR260W] or LCB4 [YOR171C] | 18296751, 9677363
r_1004: sphingoid base-phosphate phosphatase (phytosphingosine 1-phosphate) | H2O + phytosphingosine 1-phosphate => phosphate + phytosphingosine | endoplasmic reticulum | 3.1.3.- | LCB3 [YJL134W] or YSR3 [YKR053C] | 18296751, 9353337, 9419344
r_0260: ceramide-1 hydroxylase (24C) | ceramide-1 (C24) + H+ + NADPH + oxygen => ceramide-2' (C24) + H2O + NADP(+) | endoplasmic reticulum | 1.-.-.- | SCS7 [YMR272C] | 18296751, 9368039
r_0341: dihydroceramidase | cerotic acid + sphinganine <=> ceramide-1 (C26) + H2O | endoplasmic reticulum | 3.5.1.- | YDC1 [YPL087W] | 10900202, 18296751
r_0261: ceramide-1 hydroxylase (26C) | ceramide-1 (C26) + H+ + NADPH + oxygen => ceramide-2 (C26) + H2O + NADP(+) | endoplasmic reticulum | 1.-.-.- | SUR2 [YDR297W] | 18296751, 9368039
r_0268: ceramide-3 synthase (26C) | ceramide-2 (C26) + H+ + NADPH + oxygen => ceramide-3 (C26) + H2O + NADP(+) | endoplasmic reticulum | 1.-.-.- | SCS7 [YMR272C] | 18296751, 9368039
r_0270: ceramide-4 synthase (26C) | ceramide-3 (C26) + H+ + NADPH + oxygen => ceramide-4 (C26) + H2O + NADP(+) | endoplasmic reticulum | 1.-.-.- | SCS7 [YMR272C] | 18296751, 9368039
r_0343: dihydroceramidase | ceramide-2 (C26) + H2O => cerotic acid + phytosphingosine | endoplasmic reticulum | 3.5.1.- | YDC1 [YPL087W] | 10900202, 18296751
r_0262: ceramide-1 hydroxylase (26C) | ceramide-1 (C26) + H+ + NADPH + oxygen => ceramide-2' (C26) + H2O + NADP(+) | endoplasmic reticulum | 1.-.-.- | SCS7 [YMR272C] | 18296751, 9368039
r_0922: phytosphingosine synthesis | H+ + NADPH + oxygen + sphinganine => H2O + NADP(+) + phytosphingosine | endoplasmic reticulum | 1.-.-.- | SUR2 [YDR297W] | 18296751, 9368039
r_1007: sphingolipid long chain base kinase (sphinganine) | ATP + sphinganine => ADP + H+ + sphinganine 1-phosphate | endoplasmic reticulum | 2.7.1.91 | LCB5 [YLR260W] or LCB4 [YOR171C] | 18296751, 9677363
r_1005: sphingoid base-phosphate phosphatase (sphinganine 1-phosphatase) | H2O + sphinganine 1-phosphate => phosphate + sphinganine | endoplasmic reticulum | 3.1.3.- | LCB3 [YJL134W] or YSR3 [YKR053C] | 18296751, 9353337, 9419344
r_4295: 2-Propyn-1-al:NAD+ oxidoreductase | H2O + NAD + 2-Propynal <=> 2 H+ + NADH + Propynoate | cytoplasm | 1.2.1.3 | HFD1 [YMR110C] | -
r_4300: 3alpha,7alpha-Dihydroxy-5beta-cholestan-26-al:NAD+ oxidoreductase | H2O + NAD + 3alpha,7alpha-Dihydroxy-5beta-cholestan-26-al <=> 2 H+ + NADH + 3alpha,7alpha-Dihydroxy-5beta-cholestanate | cytoplasm | 1.2.1.3 | HFD1 [YMR110C] | -